A KEGG organism pathway
Organism: Brucella melitensis bv. 3 Ether (Prokaryotes > Bacteria > Alphaproteobacteria > Brucella)
Genes are placed on KEGG's reference pathway by orthology. The organism may not use every step.

Reaction sequence 1
(1) L-Glutamate => gamma-L-Glutamyl-L-cysteine. ATP + L-Glutamate + L-Cysteine <=> ADP + Orthophosphate + gamma-L-Glutamyl-L-cysteine (R00894, EC 6.3.2.2). Catalysed by glutamate---cysteine ligase: DK62_2685.
(2) gamma-L-Glutamyl-L-cysteine => Glutathione. ATP + gamma-L-Glutamyl-L-cysteine + Glycine <=> ADP + Orthophosphate + Glutathione (R00497, EC 6.3.2.3). Catalysed by glutathione synthase: gshB (DK62_1453).

Further reactions
* 5-Oxoproline => L-Glutamate. ATP + 5-Oxoproline + 2 H2O <=> ADP + Orthophosphate + L-Glutamate (R00251, EC 3.5.2.9). Catalysed by 5-oxoprolinase (ATP-hydrolysing): DK62_2758.
* NADPH + Glutathione disulfide => NADP+ + Glutathione. 2 Glutathione + NADP+ <=> Glutathione disulfide + NADPH + H+ (R00115, EC 1.8.1.7). Catalysed by glutathione reductase (NADPH): gor (DK62_412).
* Cys-Gly => Glycine + L-Cysteine. Cys-Gly + H2O <=> L-Cysteine + Glycine (R00899, EC 3.4.11.1, 3.4.11.2). Catalysed by leucyl aminopeptidase: DK62_1406, DK62_717; aminopeptidase N: pepN (DK62_782).
* RX + Glutathione => R-S-Glutathione. RX + Glutathione <=> Halide + R-S-Glutathione (R03522, EC 2.5.1.18). Catalysed by glutathione S-transferase: DK62_2040, DK62_2413, gst (DK62_2452), DK62_468, DK62_704.
* R-S-Cysteinylglycine => S-Substituted L-cysteine + Glycine. R-S-Cysteinylglycine + H2O <=> S-Substituted L-cysteine + Glycine (R04951, EC 3.4.11.1, 3.4.11.2). Catalysed by leucyl aminopeptidase: DK62_1406, DK62_717; aminopeptidase N: pepN.
* Glutathione <=> Cys-Gly + 5-Oxoproline (R11861, EC 4.3.2.7). Catalysed by glutathione-specific gamma-glutamylcyclotransferase: DK62_1591.
* Glutathione => Glutathione disulfide. 2 Glutathione + ROOH <=> Glutathione disulfide + H2O + ROH (R12578, EC 1.11.1.27). Catalysed by glutaredoxin/glutathione-dependent peroxiredoxin: DK62_923.
* NADP+ => NADPH. Isocitrate + NADP+ <=> 2-Oxoglutarate + CO2 + NADPH + H+ (R00267, EC 1.1.1.42). Catalysed by isocitrate dehydrogenase: DK62_225.
* NADP+ => NADPH. 6-Phospho-D-gluconate + NADP+ <=> D-Ribulose 5-phosphate + CO2 + NADPH + H+ (R01528, EC 1.1.1.44). Catalysed by 6-phosphogluconate dehydrogenase: gnd (DK62_2144).
* NADP+ => NADPH. beta-D-Glucose 6-phosphate + NADP+ <=> D-Glucono-1,5-lactone 6-phosphate + NADPH + H+ (R02736, EC 1.1.1.363, 1.1.1.49). Catalysed by glucose-6-phosphate 1-dehydrogenase: zwf (DK62_2670).
* L-Ornithine => Putrescine. L-Ornithine <=> Putrescine + CO2 (R00670, EC 4.1.1.17). Catalysed by ornithine decarboxylase: DK62_2155.

Name of this pathway: Glutathione metabolism - Brucella melitensis bv. 3 Ether
KEGG pathway bmee00480
Class: Metabolism > Metabolism of other amino acids

Modules complete in this genome
* Glutathione biosynthesis, glutamate => glutathione (M00118)
